One subsystem of AGORA2 Escherichia coli 900105 10e, a genome-scale metabolic model of Escherichia coli 900105 10e, version 2.01: 1147 reactions (part 3 of 6).

- ATP [cytosol] + Cu2+ [cytosol] + H2O [cytosol] → ADP [cytosol] + Cu2+ [periplasm] + H+ [cytosol] + phosphate [cytosol]. Copper export via ATPase, periplasmatic, no gene assigned.
- cerivastatin-M1-glucuronide [extracellular space] ⇌ cerivastatin-M1-glucuronide [periplasm]. cerivastatin-M1-glucuronide diffusion extracellular to periplasm, no gene assigned.
- cerivastatin-M1-glucuronide [periplasm] + H+ [periplasm] → cerivastatin-M1-glucuronide [cytosol] + H+ [cytosol]. Glucuronate transport in via proton symport cerivastatin-M1-glucuronide, periplasmatic, no gene assigned.
- cerivastatin-M23-glucuronide [extracellular space] ⇌ cerivastatin-M23-glucuronide [periplasm]. cerivastatin-M23-glucuronide diffusion extracellular to periplasm, no gene assigned.
- cerivastatin-M23-glucuronide [periplasm] + H+ [periplasm] → cerivastatin-M23-glucuronide [cytosol] + H+ [cytosol]. Glucuronate transport in via proton symport cerivastatin-M23-glucuronide, periplasmatic, no gene assigned.
- Cyanate [extracellular space] ⇌ Cyanate [periplasm]. Cyanate diffusion extracellular to periplasm, no gene assigned.
- Cyanate [periplasm] + H+ [periplasm] → Cyanate [cytosol] + H+ [cytosol]. Cyanate transport via proton symport, periplasmatic, no gene assigned.
- Cytidine [extracellular space] ⇌ Cytidine [periplasm]. Cytidine diffusion extracellular to periplasm, no gene assigned.
- Cytidine [periplasm] + H+ [periplasm] → Cytidine [cytosol] + H+ [cytosol]. cytidine transport in via proton symport, periplasmatic, no gene assigned.
- Cytidine [periplasm] + Sodium [periplasm] → Cytidine [cytosol] + Sodium [cytosol]. Cytidine Transport in via Sodium Symport, periplasmatic, no gene assigned.
- Clonazepam [extracellular space] ⇌ Clonazepam [periplasm]. Clonazepam diffusion extracellular to periplasm, no gene assigned.
- Deaminated Amiodarone Glucuronide (M14) [extracellular space] ⇌ Deaminated Amiodarone Glucuronide (M14) [periplasm]. Deaminated Amiodarone Glucuronide (M14) diffusion extracellular to periplasm, no gene assigned.
- Deaminated Amiodarone Glucuronide (M14) [periplasm] + H+ [periplasm] → Deaminated Amiodarone Glucuronide (M14) [cytosol] + H+ [cytosol]. Glucuronate transport in via proton symport Deaminated Amiodarone Glucuronide (M14), periplasmatic, no gene assigned.
- Deaminated Amiodarone (M5) [cytosol] → Deaminated Amiodarone (M5) [periplasm]. beta-glucuronidase reaction product export Deaminated Amiodarone (M5), periplasmatic, no gene assigned.
- Deaminated Amiodarone (M5) [extracellular space] ⇌ Deaminated Amiodarone (M5) [periplasm]. Deaminated Amiodarone (M5) diffusion extracellular to periplasm, no gene assigned.
- 2-deoxyadenosine [extracellular space] ⇌ 2-deoxyadenosine [periplasm]. 2-deoxyadenosine diffusion extracellular to periplasm, no gene assigned.
- 2-deoxyadenosine [periplasm] + H+ [periplasm] ⇌ 2-deoxyadenosine [cytosol] + H+ [cytosol]. deoxyadenosine transport in via proton symport reversible, periplasmatic, no gene assigned.
- Diclofenac Acyl Glucuronide [extracellular space] ⇌ Diclofenac Acyl Glucuronide [periplasm]. Diclofenac Acyl Glucuronide diffusion extracellular to periplasm, no gene assigned.
- Diclofenac Acyl Glucuronide [periplasm] + H+ [periplasm] → Diclofenac Acyl Glucuronide [cytosol] + H+ [cytosol]. Glucuronate transport in via proton symport Diclofenac Acyl Glucuronide, periplasmatic, no gene assigned.
- Diclofenac [cytosol] → Diclofenac [periplasm]. beta-glucuronidase reaction product export Diclofenac, periplasmatic, no gene assigned.
- Diclofenac [extracellular space] ⇌ Diclofenac [periplasm]. Diclofenac diffusion extracellular to periplasm, no gene assigned.
- deoxycholic acid [extracellular space] ⇌ deoxycholic acid [periplasm]. deoxycholic acid diffusion extracellular to periplasm, no gene assigned.
- Deoxycytidine [extracellular space] ⇌ Deoxycytidine [periplasm]. Deoxycytidine diffusion extracellular to periplasm, no gene assigned.
- Deoxycytidine [periplasm] + H+ [periplasm] ⇌ Deoxycytidine [cytosol] + H+ [cytosol]. deoxycytidine transport in via proton symport reversible, periplasmatic, no gene assigned.
- Di-N-Desethylamiodarone Glucuronide Conjugate (DDEA_Glc) [extracellular space] ⇌ Di-N-Desethylamiodarone Glucuronide Conjugate (DDEA_Glc) [periplasm]. Di-N-Desethylamiodarone Glucuronide Conjugate (DDEA_Glc)  diffusion extracellular to periplasm, no gene assigned.
- Di-N-Desethylamiodarone Glucuronide Conjugate (DDEA_Glc) [periplasm] + H+ [periplasm] → Di-N-Desethylamiodarone Glucuronide Conjugate (DDEA_Glc) [cytosol] + H+ [cytosol]. Glucuronate transport in via proton symport Di-N-Desethylamiodarone Glucuronide Conjugate (DDEA_Glc), periplasmatic, no gene assigned.
- Di-N-Desethylamiodarone (DDEA) [cytosol] → Di-N-Desethylamiodarone (DDEA) [periplasm]. beta-glucuronidase reaction product export Di-N-Desethylamiodarone (DDEA), periplasmatic, no gene assigned.
- Di-N-Desethylamiodarone (DDEA) [extracellular space] ⇌ Di-N-Desethylamiodarone (DDEA) [periplasm]. Di-N-Desethylamiodarone (DDEA)  diffusion extracellular to periplasm, no gene assigned.
- Desmethylastemozole Glucuronide [extracellular space] ⇌ Desmethylastemozole Glucuronide [periplasm]. Desmethylastemozole Glucuronide diffusion extracellular to periplasm, no gene assigned.
- Desmethylastemozole Glucuronide [periplasm] + H+ [periplasm] → Desmethylastemozole Glucuronide [cytosol] + H+ [cytosol]. Glucuronate transport in via proton symport Desmethylastemozole Glucuronide, periplasmatic, no gene assigned.
- Desmethylastemizole [cytosol] → Desmethylastemizole [periplasm]. beta-glucuronidase reaction product export Desmethylastemizole, periplasmatic, no gene assigned.
- Desmethylastemizole [extracellular space] ⇌ Desmethylastemizole [periplasm]. Desmethylastemizole diffusion extracellular to periplasm, no gene assigned.
- Gemcitabine [extracellular space] ⇌ Gemcitabine [periplasm]. Gemcitabine diffusion extracellular to periplasm, no gene assigned.
- Gemcitabine + H2O + H+ → 2,2-Difluorodeoxyuridine + Ammonium in the periplasm. Cytidine Deaminase (Gemcitabine), periplasmatic, no gene assigned.
- 2,2-Difluorodeoxyuridine [extracellular space] ⇌ 2,2-Difluorodeoxyuridine [periplasm]. 2,2-Difluorodeoxyuridine diffusion extracellular to periplasm, no gene assigned.
- glycochenodeoxycholate [extracellular space] ⇌ glycochenodeoxycholate [periplasm]. glycochenodeoxycholate diffusion extracellular to periplasm, no gene assigned.
- Deoxyguanosine [extracellular space] ⇌ Deoxyguanosine [periplasm]. Deoxyguanosine diffusion extracellular to periplasm, no gene assigned.
- Deoxyguanosine [periplasm] + H+ [periplasm] → Deoxyguanosine [cytosol] + H+ [cytosol]. deoxyguanosine transport in via proton symport, periplasmatic, no gene assigned.
- 5,6-Dihydro-5-fluorouracil [extracellular space] ⇌ 5,6-Dihydro-5-fluorouracil [periplasm]. 5,6-Dihydro-5-fluorouracil diffusion extracellular to periplasm, no gene assigned.
- 5,6-Dihydro-5-fluorouracil [periplasm] ⇌ 5,6-Dihydro-5-fluorouracil [cytosol]. 5,6-Dihydro 5-Fluoro Uracil Transport via Faciliated Diffusion, periplasmatic, no gene assigned.
- 2,3-dihydroxicinnamic acid [extracellular space] ⇌ 2,3-dihydroxicinnamic acid [periplasm]. 2,3-dihydroxicinnamic acid diffusion extracellular to periplasm, no gene assigned.
- 2,3-dihydroxicinnamic acid [periplasm] + H+ [periplasm] ⇌ 2,3-dihydroxicinnamic acid [cytosol] + H+ [cytosol]. 2,3-dihydroxicinnamic acid transport in via proton symport reversible, periplasmatic, no gene assigned.
- 3-(2,3-Dihydroxyphenyl)propanoate [extracellular space] ⇌ 3-(2,3-Dihydroxyphenyl)propanoate [periplasm]. 3-(2,3-Dihydroxyphenyl)propanoate diffusion extracellular to periplasm, no gene assigned.
- 3-(2,3-Dihydroxyphenyl)propanoate [periplasm] + H+ [periplasm] ⇌ 3-(2,3-Dihydroxyphenyl)propanoate [cytosol] + H+ [cytosol]. 3-(2,3-Dihydroxyphenyl)propanoate transport in via proton symport reversible, periplasmatic, no gene assigned.
- Digoxin 16-Glucuronide [extracellular space] ⇌ Digoxin 16-Glucuronide [periplasm]. Digoxin 16-Glucuronide diffusion extracellular to periplasm, no gene assigned.
- Digoxin 16-Glucuronide [periplasm] + H+ [periplasm] → Digoxin 16-Glucuronide [cytosol] + H+ [cytosol]. Glucuronate transport in via proton symport Digoxin 16-Glucuronide, periplasmatic, no gene assigned.
- Digoxin [cytosol] → Digoxin [periplasm]. beta-glucuronidase reaction product export Digoxin, periplasmatic, no gene assigned.
- Digoxin [extracellular space] ⇌ Digoxin [periplasm]. Digoxin diffusion extracellular to periplasm, no gene assigned.
- Deoxyinosine [extracellular space] ⇌ Deoxyinosine [periplasm]. Deoxyinosine diffusion extracellular to periplasm, no gene assigned.
- Deoxyinosine [periplasm] + H+ [periplasm] → Deoxyinosine [cytosol] + H+ [cytosol]. deoxyinosine transport in via proton symport, periplasmatic, no gene assigned.
- Deleobuvir Glucuronide [extracellular space] ⇌ Deleobuvir Glucuronide [periplasm]. Deleobuvir Glucuronide diffusion extracellular to periplasm, no gene assigned.
- Deleobuvir Glucuronide [periplasm] + H+ [periplasm] → Deleobuvir Glucuronide [cytosol] + H+ [cytosol]. Glucuronate transport in via proton symport Deleobuvir Glucuronide, periplasmatic, no gene assigned.
- Deleobuvir [cytosol] → Deleobuvir [periplasm]. beta-glucuronidase reaction product export Deleobuvir, periplasmatic, no gene assigned.
- Deleobuvir [extracellular space] ⇌ Deleobuvir [periplasm]. Deleobuvir diffusion extracellular to periplasm, no gene assigned.
- Dimethylamine [extracellular space] ⇌ Dimethylamine [periplasm]. Dimethylamine diffusion extracellular to periplasm, no gene assigned.
- Dimethylamine [periplasm] + H+ [periplasm] ⇌ Dimethylamine [cytosol] + H+ [cytosol]. Dimethylamine transport via proton symport, reversible, periplasmatic, no gene assigned.
- Dimethyl sulfoxide [extracellular space] ⇌ Dimethyl sulfoxide [periplasm]. Dimethyl sulfoxide diffusion extracellular to periplasm, no gene assigned.
- Dimethyl sulfide [extracellular space] ⇌ Dimethyl sulfide [periplasm]. Dimethyl sulfide diffusion extracellular to periplasm, no gene assigned.
- 5-O-Desmethyl Donepezil [cytosol] → 5-O-Desmethyl Donepezil [periplasm]. beta-glucuronidase reaction product export 5-O-Desmethyl Donepezil, periplasmatic, no gene assigned.
- 5-O-Desmethyl Donepezil [extracellular space] ⇌ 5-O-Desmethyl Donepezil [periplasm]. 5-O-Desmethyl Donepezil diffusion extracellular to periplasm, no gene assigned.
- 6-O-Desmethyldonepezil [cytosol] → 6-O-Desmethyldonepezil [periplasm]. beta-glucuronidase reaction product export 6-O-Desmethyldonepezil, periplasmatic, no gene assigned.
- 6-O-Desmethyldonepezil [extracellular space] ⇌ 6-O-Desmethyldonepezil [periplasm]. 6-O-Desmethyldonepezil diffusion extracellular to periplasm, no gene assigned.
- Donepezil Metabolite M11 [extracellular space] ⇌ Donepezil Metabolite M11 [periplasm]. Donepezil Metabolite M11 diffusion extracellular to periplasm, no gene assigned.
- Donepezil Metabolite M11 [periplasm] + H+ [periplasm] → Donepezil Metabolite M11 [cytosol] + H+ [cytosol]. Glucuronate transport in via proton symport Donepezil Metabolite M11, periplasmatic, no gene assigned.
- Donepezil Metabolite M12 [extracellular space] ⇌ Donepezil Metabolite M12 [periplasm]. Donepezil Metabolite M12 diffusion extracellular to periplasm, no gene assigned.
- Donepezil Metabolite M12 [periplasm] + H+ [periplasm] → Donepezil Metabolite M12 [cytosol] + H+ [cytosol]. Glucuronate transport in via proton symport Donepezil Metabolite M12, periplasmatic, no gene assigned.
- Donepezil Metabolite M13 [extracellular space] ⇌ Donepezil Metabolite M13 [periplasm]. Donepezil Metabolite M13 diffusion extracellular to periplasm, no gene assigned.
- Donepezil Metabolite M13 [periplasm] + H+ [periplasm] → Donepezil Metabolite M13 [cytosol] + H+ [cytosol]. Glucuronate transport in via proton symport Donepezil Metabolite M13, periplasmatic, no gene assigned.
- Donepezil Metabolite M14 [extracellular space] ⇌ Donepezil Metabolite M14 [periplasm]. Donepezil Metabolite M14 diffusion extracellular to periplasm, no gene assigned.
- Donepezil Metabolite M14 [periplasm] + H+ [periplasm] → Donepezil Metabolite M14 [cytosol] + H+ [cytosol]. Glucuronate transport in via proton symport Donepezil Metabolite M14, periplasmatic, no gene assigned.
- Donepezil Metabolite M9 [cytosol] → Donepezil Metabolite M9 [periplasm]. beta-glucuronidase reaction product export Donepezil Metabolite M9, periplasmatic, no gene assigned.
- Donepezil Metabolite M9 [extracellular space] ⇌ Donepezil Metabolite M9 [periplasm]. Donepezil Metabolite M9 diffusion extracellular to periplasm, no gene assigned.
- Etravarine Dihydroxylated Glucuronide [extracellular space] ⇌ Etravarine Dihydroxylated Glucuronide [periplasm]. Etravarine Dihydroxylated Glucuronide diffusion extracellular to periplasm, no gene assigned.
- Etravarine Dihydroxylated Glucuronide [periplasm] + H+ [periplasm] → Etravarine Dihydroxylated Glucuronide [cytosol] + H+ [cytosol]. Glucuronate transport in via proton symport Etravarine Dihydroxylated Glucuronide, periplasmatic, no gene assigned.
- Etravarine Dihydroxylated (M4, M5, M6) [cytosol] → Etravarine Dihydroxylated (M4, M5, M6) [periplasm]. beta-glucuronidase reaction product export Etravarine Dihydroxylated (M4  M5  M6), periplasmatic, no gene assigned.
- Etravarine Dihydroxylated (M4, M5, M6) [extracellular space] ⇌ Etravarine Dihydroxylated (M4, M5, M6) [periplasm]. Etravarine Dihydroxylated (M4, M5, M6) diffusion extracellular to periplasm, no gene assigned.
- Dihydroxyvoriconazole Glucuronide [extracellular space] ⇌ Dihydroxyvoriconazole Glucuronide [periplasm]. Dihydroxyvoriconazole Glucuronide diffusion extracellular to periplasm, no gene assigned.
- Dihydroxyvoriconazole Glucuronide [periplasm] + H+ [periplasm] → Dihydroxyvoriconazole Glucuronide [cytosol] + H+ [cytosol]. Glucuronate transport in via proton symport Dihydroxyvoriconazole Glucuronide, periplasmatic, no gene assigned.
- Dihydroxyvoriconazole [cytosol] → Dihydroxyvoriconazole [periplasm]. beta-glucuronidase reaction product export Dihydroxyvoriconazole, periplasmatic, no gene assigned.
- Dihydroxyvoriconazole [extracellular space] ⇌ Dihydroxyvoriconazole [periplasm]. Dihydroxyvoriconazole diffusion extracellular to periplasm, no gene assigned.
- 2-deoxy-D-ribose [extracellular space] ⇌ 2-deoxy-D-ribose [periplasm]. 2-deoxy-D-ribose diffusion extracellular to periplasm, no gene assigned.
- ATP [cytosol] + 2-deoxy-D-ribose [periplasm] + H2O [cytosol] → ADP [cytosol] + 2-deoxy-D-ribose [cytosol] + H+ [cytosol] + phosphate [cytosol]. Deoxyribose transport via ABC system, periplasmatic, no gene assigned.
- Deoxyuridine [extracellular space] ⇌ Deoxyuridine [periplasm]. Deoxyuridine diffusion extracellular to periplasm, no gene assigned.
- Deoxyuridine [periplasm] + H+ [periplasm] → Deoxyuridine [cytosol] + H+ [cytosol]. deoxyuridine transport in via proton symport, periplasmatic, no gene assigned.
- Dextrorphan O-Glucuronide [extracellular space] ⇌ Dextrorphan O-Glucuronide [periplasm]. Dextrorphan O-Glucuronide diffusion extracellular to periplasm, no gene assigned.
- Dextrorphan O-Glucuronide [periplasm] + H+ [periplasm] → Dextrorphan O-Glucuronide [cytosol] + H+ [cytosol]. Glucuronate transport in via proton symport Dextrorphan O-Glucuronide, periplasmatic, no gene assigned.
- Dextrorphan [cytosol] → Dextrorphan [periplasm]. beta-glucuronidase reaction product export Dextrorphan, periplasmatic, no gene assigned.
- Dextrorphan [extracellular space] ⇌ Dextrorphan [periplasm]. Dextrorphan diffusion extracellular to periplasm, no gene assigned.
- Efavirenz Glucuronide [extracellular space] ⇌ Efavirenz Glucuronide [periplasm]. Efavirenz Glucuronide diffusion extracellular to periplasm, no gene assigned.
- Efavirenz Glucuronide [periplasm] + H+ [periplasm] → Efavirenz Glucuronide [cytosol] + H+ [cytosol]. Glucuronate transport in via proton symport Efavirenz Glucuronide, periplasmatic, no gene assigned.
- Efavirenz [cytosol] → Efavirenz [periplasm]. beta-glucuronidase reaction product export Efavirenz, periplasmatic, no gene assigned.
- Efavirenz [extracellular space] ⇌ Efavirenz [periplasm]. Efavirenz diffusion extracellular to periplasm, no gene assigned.
- Eltrombopag Glucuronide (M2) [extracellular space] ⇌ Eltrombopag Glucuronide (M2) [periplasm]. Eltrombopag Glucuronide (M2) diffusion extracellular to periplasm, no gene assigned.
- Eltrombopag Glucuronide (M2) [periplasm] + H+ [periplasm] → Eltrombopag Glucuronide (M2) [cytosol] + H+ [cytosol]. Glucuronate transport in via proton symport Eltrombopag Glucuronide (M2), periplasmatic, no gene assigned.
- Eltrombopag M3 (Glucuronide Conjugate) [extracellular space] ⇌ Eltrombopag M3 (Glucuronide Conjugate) [periplasm]. Eltrombopag M3 (Glucuronide Conjugate) diffusion extracellular to periplasm, no gene assigned.
- Eltrombopag M3 (Glucuronide Conjugate) [periplasm] + H+ [periplasm] → Eltrombopag M3 (Glucuronide Conjugate) [cytosol] + H+ [cytosol]. Glucuronate transport in via proton symport Eltrombopag M3 (Glucuronide Conjugate), periplasmatic, no gene assigned.
- Eltrombopag M4 (Glucuronide Conjugate) [extracellular space] ⇌ Eltrombopag M4 (Glucuronide Conjugate) [periplasm]. Eltrombopag M4 (Glucuronide Conjugate) diffusion extracellular to periplasm, no gene assigned.
- Eltrombopag M4 (Glucuronide Conjugate) [periplasm] + H+ [periplasm] → Eltrombopag M4 (Glucuronide Conjugate) [cytosol] + H+ [cytosol]. Glucuronate transport in via proton symport Eltrombopag M4 (Glucuronide Conjugate), periplasmatic, no gene assigned.
- Eltrombopag [cytosol] → Eltrombopag [periplasm]. beta-glucuronidase reaction product export Eltrombopag, periplasmatic, no gene assigned.
- Eltrombopag [extracellular space] ⇌ Eltrombopag [periplasm]. Eltrombopag diffusion extracellular to periplasm, no gene assigned.
- 17beta-estradiol 3-glucosiduronic acid [extracellular space] ⇌ 17beta-estradiol 3-glucosiduronic acid [periplasm]. 17beta-estradiol 3-glucosiduronic acid diffusion extracellular to periplasm, no gene assigned.
- 17beta-estradiol 3-glucosiduronic acid [periplasm] + H+ [periplasm] → 17beta-estradiol 3-glucosiduronic acid [cytosol] + H+ [cytosol]. Glucuronate transport in via proton symport estradiol-17-glucuronide, periplasmatic, no gene assigned.
- Estradiol c [cytosol] → Estradiol c [periplasm]. beta-glucuronidase reaction product export estradiol, periplasmatic, no gene assigned.
- Estradiol c [extracellular space] ⇌ Estradiol c [periplasm]. estradiol diffusion extracellular to periplasm, no gene assigned.
- 16-Glucuronide-estriol [extracellular space] ⇌ 16-Glucuronide-estriol [periplasm]. 16-Glucuronide-estriol diffusion extracellular to periplasm, no gene assigned.
- 16-Glucuronide-estriol [periplasm] + H+ [periplasm] → 16-Glucuronide-estriol [cytosol] + H+ [cytosol]. Glucuronate transport in via proton symport estriol-16-glucuronide, periplasmatic, no gene assigned.
- Estriol c [cytosol] → Estriol c [periplasm]. beta-glucuronidase reaction product export estriol, periplasmatic, no gene assigned.
- Estriol c [extracellular space] ⇌ Estriol c [periplasm]. estriol diffusion extracellular to periplasm, no gene assigned.
- estrone 3-glucosiduronic acid [extracellular space] ⇌ estrone 3-glucosiduronic acid [periplasm]. estrone 3-glucosiduronic acid diffusion extracellular to periplasm, no gene assigned.
- estrone 3-glucosiduronic acid [periplasm] + H+ [periplasm] → estrone 3-glucosiduronic acid [cytosol] + H+ [cytosol]. Glucuronate transport in via proton symport Estrone-3-glucuronide, periplasmatic, no gene assigned.
- Estrone cytosol [extracellular space] ⇌ Estrone cytosol [periplasm]. estrone diffusion extracellular to periplasm, no gene assigned.
- Estrone cytosol [cytosol] → Estrone cytosol [periplasm]. beta-glucuronidase reaction product export estrone, periplasmatic, no gene assigned.
- Ethanolamine [extracellular space] ⇌ Ethanolamine [periplasm]. etha[c] diffusion extracellular to periplasm, no gene assigned.
- Ethanolamine [periplasm] + H+ [periplasm] → Ethanolamine [cytosol] + H+ [cytosol]. Ethanolamine transport in via proton symport, periplasmatic, no gene assigned.
- ethanesulfonate [extracellular space] ⇌ ethanesulfonate [periplasm]. ethanesulfonate diffusion extracellular to periplasm, no gene assigned.
- ATP [cytosol] + ethanesulfonate [periplasm] + H2O [cytosol] → ADP [cytosol] + ethanesulfonate [cytosol] + H+ [cytosol] + phosphate [cytosol]. ethanesulfonate transport via ABC system, periplasmatic, no gene assigned.
- Ethanol [extracellular space] ⇌ Ethanol [periplasm]. ethanol diffusion extracellular to periplasm, no gene assigned.
- Ethanol [periplasm] + H+ [periplasm] ⇌ Ethanol [cytosol] + H+ [cytosol]. ethanol reversible transport via proton symport, periplasmatic, no gene assigned.
- Ezetimibe Glucuronide [extracellular space] ⇌ Ezetimibe Glucuronide [periplasm]. Ezetimibe Glucuronide diffusion extracellular to periplasm, no gene assigned.
- Ezetimibe Glucuronide [periplasm] + H+ [periplasm] → Ezetimibe Glucuronide [cytosol] + H+ [cytosol]. Glucuronate transport in via proton symport Ezetimibe Glucuronide, periplasmatic, no gene assigned.
- Ezetimibe [cytosol] → Ezetimibe [periplasm]. beta-glucuronidase reaction product export Ezetimibe, periplasmatic, no gene assigned.
- Ezetimibe [extracellular space] ⇌ Ezetimibe [periplasm]. Ezetimibe diffusion extracellular to periplasm, no gene assigned.
- formaldehyde [extracellular space] ⇌ formaldehyde [periplasm]. formaldehyde diffusion extracellular to periplasm, no gene assigned.
- formaldehyde [periplasm] ⇌ formaldehyde [cytosol]. Free Diffusion, periplasmatic, no gene assigned.
- 5-Fluorocytosine [extracellular space] ⇌ 5-Fluorocytosine [periplasm]. 5-Fluorocytosine diffusion extracellular to periplasm, no gene assigned.
- 5-Fluorocytosine [periplasm] ⇌ 5-Fluorocytosine [cytosol]. 5-fluorocytosine transport via Faciliated Diffusion, periplasmatic, no gene assigned.
- Fe2+ [extracellular space] ⇌ Fe2+ [periplasm]. Fe2+ diffusion extracellular to periplasm, no gene assigned.
- ATP [cytosol] + Fe2+ [periplasm] + H2O [cytosol] → ADP [cytosol] + Fe2+ [cytosol] + H+ [cytosol] + phosphate [cytosol]. iron (II) transport via ABC system, periplasmatic, no gene assigned.
- Fe3+ [extracellular space] ⇌ Fe3+ [periplasm]. Fe3+ diffusion extracellular to periplasm, no gene assigned.
- ATP [cytosol] + Fe3+ [periplasm] + H2O [cytosol] → ADP [cytosol] + Fe3+ [cytosol] + H+ [cytosol] + phosphate [cytosol]. iron (III) transport via ABC system, periplasmatic (EC 3.6.3.30), no gene assigned.
- Fe3+ [periplasm] → Fe3+ [cytosol]. iron III transport, periplasmatic, no gene assigned.
- Ferrichrome [extracellular space] ⇌ Ferrichrome [periplasm]. Ferrichrome diffusion extracellular to periplasm, no gene assigned.
- ATP [cytosol] + Ferrichrome [periplasm] + H2O [cytosol] → ADP [cytosol] + Ferrichrome [cytosol] + H+ [cytosol] + phosphate [cytosol]. Ferrichrome transport via ABC module, periplasmatic (EC 3.6.3.34), no gene assigned.
- Folate [cytosol] → Folate [periplasm]. Folate secretion, periplasmatic, no gene assigned.
- Folate [extracellular space] ⇌ Folate [periplasm]. Folate diffusion extracellular to periplasm, no gene assigned.
- Formate [extracellular space] ⇌ Formate [periplasm]. Formate diffusion extracellular to periplasm, no gene assigned.
- Formate [periplasm] + H+ [periplasm] ⇌ Formate [cytosol] + H+ [cytosol]. formate transport in via proton symport, periplasmatic, no gene assigned.
- D-Fructuronate [extracellular space] ⇌ D-Fructuronate [periplasm]. D-Fructuronate diffusion extracellular to periplasm, no gene assigned.
- D-Fructuronate [periplasm] + H+ [periplasm] ⇌ D-Fructuronate [cytosol] + H+ [cytosol]. D-fructuronate transport via proton symport, reversible, periplasmatic, no gene assigned.
- D-Fructose [extracellular space] ⇌ D-Fructose [periplasm]. D-Fructose diffusion extracellular to periplasm, no gene assigned.
- D-Fructose [periplasm] + Phosphoenolpyruvate [cytosol] → D-Fructose 1-phosphate [cytosol] + Pyruvate [cytosol]. D-fructose transport via PEP:Pyr PTS, periplasmatic, no gene assigned.
- L-Fucose 1-phosphate [extracellular space] ⇌ L-Fucose 1-phosphate [periplasm]. L-Fucose 1-phosphate diffusion extracellular to periplasm, no gene assigned.
- L-Fucose 1-phosphate [periplasm] + 2 phosphate [cytosol] ⇌ L-Fucose 1-phosphate [cytosol] + 2 phosphate [periplasm]. Fucose 1-phosphate transport via phosphate antiport, periplasmatic, no gene assigned.
- Fumarate [extracellular space] ⇌ Fumarate [periplasm]. Fumarate diffusion extracellular to periplasm, no gene assigned.
- Fumarate [periplasm] + 2 H+ [periplasm] → Fumarate [cytosol] + 2 H+ [cytosol]. Fumarate transport via proton symport (2 H), periplasmatic, no gene assigned.
- Fumarate [cytosol] ⇌ Fumarate [periplasm]. Fumarate transport via diffusion, periplasmatic, no gene assigned.
- Fumarate [periplasm] + H+ [periplasm] → Fumarate [cytosol] + H+ [cytosol]. fumarate irreversible transport via symport, periplasmatic, no gene assigned.
- fluvstatin-glucuronide [extracellular space] ⇌ fluvstatin-glucuronide [periplasm]. fluvstatin-glucuronide diffusion extracellular to periplasm, no gene assigned.
- fluvstatin-glucuronide [periplasm] + H+ [periplasm] → fluvstatin-glucuronide [cytosol] + H+ [cytosol]. Glucuronate transport in via proton symport fluvstatin-glucuronide, periplasmatic, no gene assigned.
- des-isopropyl-dihydro-fluvastatin-tetranor-glucuronide [extracellular space] ⇌ des-isopropyl-dihydro-fluvastatin-tetranor-glucuronide [periplasm]. des-isopropyl-dihydro-fluvastatin-tetranor-glucuronide diffusion extracellular to periplasm, no gene assigned.
- des-isopropyl-dihydro-fluvastatin-tetranor-glucuronide [periplasm] + H+ [periplasm] → des-isopropyl-dihydro-fluvastatin-tetranor-glucuronide [cytosol] + H+ [cytosol]. Glucuronate transport in via proton symport des-isopropyl-dihydro-fluvastatin-tetranor-glucuronide, periplasmatic, no gene assigned.
- des-isopropyl-dihydro-fluvastatin-tetranor [cytosol] → des-isopropyl-dihydro-fluvastatin-tetranor [periplasm]. beta-glucuronidase reaction product export des-isopropyl-dihydro-fluvastatin-tetranor, periplasmatic, no gene assigned.
- des-isopropyl-dihydro-fluvastatin-tetranor [extracellular space] ⇌ des-isopropyl-dihydro-fluvastatin-tetranor [periplasm]. des-isopropyl-dihydro-fluvastatin-tetranor diffusion extracellular to periplasm, no gene assigned.
- fluvastatin [cytosol] → fluvastatin [periplasm]. beta-glucuronidase reaction product export fluvastatin, periplasmatic, no gene assigned.
- fluvastatin [extracellular space] ⇌ fluvastatin [periplasm]. fluvastatin diffusion extracellular to periplasm, no gene assigned.
- D-Glucose 6-phosphate [extracellular space] ⇌ D-Glucose 6-phosphate [periplasm]. D-Glucose 6-phosphate diffusion extracellular to periplasm, no gene assigned.
- D-Glucose 6-phosphate [periplasm] + 2 phosphate [cytosol] → D-Glucose 6-phosphate [cytosol] + 2 phosphate [periplasm]. Glucose-6-phosphate transport via phosphate antiport, periplasmatic, no gene assigned.
- D-Galactonate [extracellular space] ⇌ D-Galactonate [periplasm]. D-Galactonate diffusion extracellular to periplasm, no gene assigned.
- D-Galactonate [periplasm] + H+ [periplasm] ⇌ D-Galactonate [cytosol] + H+ [cytosol]. D-galactonate transport via proton symport, reversible, periplasmatic, no gene assigned.
- D-Galactarate [extracellular space] ⇌ D-Galactarate [periplasm]. D-Galactarate diffusion extracellular to periplasm, no gene assigned.
- D-Galactarate [periplasm] + H+ [periplasm] ⇌ D-Galactarate [cytosol] + H+ [cytosol]. galactarate transport in via proton symport, periplasmatic, no gene assigned.
- galactitol [extracellular space] ⇌ galactitol [periplasm]. galactitol diffusion extracellular to periplasm, no gene assigned.
- galactitol [periplasm] + Phosphoenolpyruvate [cytosol] → Galactitol 1-phosphate [cytosol] + Pyruvate [cytosol]. Galactitol transport via PEP:Pyr PTS, periplasmatic, no gene assigned.
- D-Galacturonate [cytosol] + H+ [cytosol] ⇌ D-Galacturonate [periplasm] + H+ [periplasm]. galacturonate transport in via proton symport, periplasmatic, no gene assigned.
- D-Galacturonate [extracellular space] ⇌ D-Galacturonate [periplasm]. D-Galacturonate diffusion extracellular to periplasm, no gene assigned.
- D-Galactose [extracellular space] ⇌ D-Galactose [periplasm]. D-Galactose diffusion extracellular to periplasm, no gene assigned.
- ATP [cytosol] + D-Galactose [periplasm] + H2O [cytosol] → ADP [cytosol] + D-Galactose [cytosol] + H+ [cytosol] + phosphate [cytosol]. D-galactose transport via ABC system, periplasmatic (EC 3.6.3.17), no gene assigned.
- D-Galactose [periplasm] ⇌ D-Galactose [cytosol]. Galactose Transport (Uniport), periplasmatic, no gene assigned.
- D-Galactose [periplasm] + 2 H+ [periplasm] → D-Galactose [cytosol] + 2 H+ [cytosol]. D-Galactose Transport via Proton Symport, periplasmatic, no gene assigned.
- D-Glucosamine [extracellular space] ⇌ D-Glucosamine [periplasm]. D-Glucosamine diffusion extracellular to periplasm, no gene assigned.
- D-Glucosamine [periplasm] + Phosphoenolpyruvate [cytosol] → D-Glucosamine 6-phosphate [cytosol] + Pyruvate [cytosol]. D-glucosamine transport via PEP:Pyr PTS, periplasmatic, no gene assigned.
- gamma-butyrobetaine [cytosol] → gamma-butyrobetaine [periplasm]. gamma-butyrobetaine transport, periplasmatic, no gene assigned.
- glycocholate [extracellular space] ⇌ glycocholate [periplasm]. Glycocholate diffusion extracellular to periplasm, no gene assigned.
- glucuronide-conjugate of 3-methoxy-acetaminophen [extracellular space] ⇌ glucuronide-conjugate of 3-methoxy-acetaminophen [periplasm]. glucuronide-conjugate of 3-methoxy-acetaminophen diffusion extracellular to periplasm, no gene assigned.
- glucuronide-conjugate of 3-methoxy-acetaminophen [periplasm] + H+ [periplasm] → glucuronide-conjugate of 3-methoxy-acetaminophen [cytosol] + H+ [cytosol]. Glucuronate transport in via proton symport glucuronide-conjugate of 3-methoxy-acetaminophen, periplasmatic, no gene assigned.
- D-gluconate [extracellular space] ⇌ D-gluconate [periplasm]. D-gluconate diffusion extracellular to periplasm, no gene assigned.
- D-gluconate [periplasm] + H+ [periplasm] ⇌ D-gluconate [cytosol] + H+ [cytosol]. D-gluconate transport via proton symport, reversible, periplasmatic, no gene assigned.
- D-glucarate(2-) [extracellular space] ⇌ D-glucarate(2-) [periplasm]. D-glucarate(2-) diffusion extracellular to periplasm, no gene assigned.
- D-glucarate(2-) [periplasm] + H+ [periplasm] ⇌ D-glucarate(2-) [cytosol] + H+ [cytosol]. glucarate transport in via proton symport, periplasmatic, no gene assigned.
- D-glucuronate [extracellular space] ⇌ D-glucuronate [periplasm]. D-glucuronate diffusion extracellular to periplasm, no gene assigned.
- D-glucuronate [periplasm] + H+ [periplasm] ⇌ D-glucuronate [cytosol] + H+ [cytosol]. glucuronate transport in via proton symport, periplasmatic, no gene assigned.
- D-glucose [extracellular space] ⇌ D-glucose [periplasm]. D-glucose diffusion extracellular to periplasm, no gene assigned.
- ATP [cytosol] + D-glucose [periplasm] + H2O [cytosol] → ADP [cytosol] + D-glucose [cytosol] + H+ [cytosol] + phosphate [cytosol]. D-glucose transport via ABC system, periplasmatic (EC 3.6.3.17), no gene assigned.
- D-glucose [periplasm] + Phosphoenolpyruvate [cytosol] → D-Glucose 6-phosphate [cytosol] + Pyruvate [cytosol]. D-glucose transport via PEP:Pyr PTS, periplasmatic, no gene assigned.
- L-glutamine [extracellular space] ⇌ L-glutamine [periplasm]. L-glutamine diffusion extracellular to periplasm, no gene assigned.
- ATP [cytosol] + L-glutamine [periplasm] + H2O [cytosol] → ADP [cytosol] + L-glutamine [cytosol] + H+ [cytosol] + phosphate [cytosol]. L-glutamine transport via ABC system, periplasmatic (EC 3.6.3.21), no gene assigned.
- L-glutamine [periplasm] + H+ [periplasm] ⇌ L-glutamine [cytosol] + H+ [cytosol]. L-glutamine reversible transport via proton symport, periplasmatic, no gene assigned.
- Galantamine Glucuronide [extracellular space] ⇌ Galantamine Glucuronide [periplasm]. Galantamine Glucuronide diffusion extracellular to periplasm, no gene assigned.
- Galantamine Glucuronide [periplasm] + H+ [periplasm] → Galantamine Glucuronide [cytosol] + H+ [cytosol]. Glucuronate transport in via proton symport Galantamine Glucuronide, periplasmatic, no gene assigned.
- Galantamine [cytosol] → Galantamine [periplasm]. beta-glucuronidase reaction product export Galantamine, periplasmatic, no gene assigned.
- Galantamine [extracellular space] ⇌ Galantamine [periplasm]. Galantamine diffusion extracellular to periplasm, no gene assigned.
- L-glutamate [extracellular space] ⇌ L-glutamate [periplasm]. L-glutamate diffusion extracellular to periplasm, no gene assigned.
- ATP [cytosol] + L-glutamate [periplasm] + H2O [cytosol] → ADP [cytosol] + L-glutamate [cytosol] + H+ [cytosol] + phosphate [cytosol]. L-glutamate transport via ABC system, periplasmatic (EC 3.6.3.21), no gene assigned.
- L-glutamate [periplasm] + H+ [periplasm] → L-glutamate [cytosol] + H+ [cytosol]. L-glutamate transport in via proton symport, periplasmatic, no gene assigned.
- L-glutamate [periplasm] + Sodium [periplasm] → L-glutamate [cytosol] + Sodium [cytosol]. Major Facilitator (Mfs) Tcdb:2.A.18.6.3, periplasmatic, no gene assigned.
- Glycyl-L-asparagine [extracellular space] ⇌ Glycyl-L-asparagine [periplasm]. Glycyl-L-asparagine diffusion extracellular to periplasm, no gene assigned.
- ATP [cytosol] + Glycyl-L-asparagine [periplasm] + H2O [cytosol] → ADP [cytosol] + Glycyl-L-asparagine [cytosol] + H+ [cytosol] + phosphate [cytosol]. Glycyl-L-asparagine transport via ABC system, periplasmatic, no gene assigned.

Subsystem: Transport, periplasmatic